One subsystem of AGORA2 Blautia nov ERR1022339, a genome-scale metabolic model of Blautia nov ERR1022339, version 2.01: 8 reactions and 7 genes.

- L-arabinitol + NADP+ <-> L-arabinose + H+ + NADPH in the cytosol. L-arabinitol:NADP oxidoreductase (EC 1.1.1.21), encoded by ERR1022339.contigs.RAST.CDS.3402.
- L-arabinose <-> L-Ribulose in the cytosol. L-arabinose isomerase (EC 5.3.1.4), encoded by ERR1022339.contigs.RAST.CDS.987.
- 2-Dehydro-3-deoxy-D-gluconate + ATP -> 2-Dehydro-3-deoxy-D-gluconate 6-phosphate + ADP + H+ in the cytosol. 2-dehydro-3-deoxygluconokinase (EC 2.7.1.178, 2.7.1.45), encoded by ERR1022339.contigs.RAST.CDS.2595.
- H+ + (R)-lactaldehyde + NADPH <-> (R)-propane-1,2-diol + NADP+ in the cytosol. Lacaldehyde reductase (R-propane-1,2-diol forming), NADPH (EC 1.1.1.21), encoded by ERR1022339.contigs.RAST.CDS.1558.
- D-Mannonate + NAD+ <-> D-Fructuronate + H+ + NADH in the cytosol. Mannonate oxidoreductase (EC 1.1.1.57), encoded by ERR1022339.contigs.RAST.CDS.3248.
- L-Ribulose 5-phosphate <-> D-xylulose 5-phosphate(2-) in the cytosol. L-ribulose-phosphate 4-epimerase (EC 5.1.3.4), encoded by ERR1022339.contigs.RAST.CDS.989.
- ATP + L-xylulose <-> ADP + H+ + L-Xylulose 1-phosphate in the cytosol. Rhamnulokinase (EC 2.7.1.5), encoded by ERR1022339.contigs.RAST.CDS.1524.
- H2O + 2 NAD+ + UDPglucose <-> 3 H+ + 2 NADH + UDP-D-glucuronate in the cytosol. UDPglucoseNAD+ oxidoreductase (EC 1.1.1.22), no gene assigned.

Genes: ERR1022339.contigs.RAST.CDS.3402, ERR1022339.contigs.RAST.CDS.987, ERR1022339.contigs.RAST.CDS.2595, ERR1022339.contigs.RAST.CDS.1558, ERR1022339.contigs.RAST.CDS.3248, ERR1022339.contigs.RAST.CDS.989, ERR1022339.contigs.RAST.CDS.1524

Subsystem: Pentose and glucuronate interconversions